A KEGG organism pathway
Organism: Bacillus amyloliquefaciens DSM 7 (Prokaryotes > Bacteria > Bacilli > Bacillus)
The steps and any description are KEGG's general ones. This genome's genes are matched to them by orthology.

[Reaction sequence 1 (genes listed for only part of it)]
1) Acetyl-CoA + Oxaloacetate <=> Citrate. Citrate + CoA <=> Acetyl-CoA + H2O + Oxaloacetate (R00351, EC 2.3.3.1, 2.3.3.5). Catalysed by citrate synthase: citA (BAMF_1040), prpC3 (BAMF_2311), citZ (BAMF_2717).
2) Citrate <=> cis-Aconitate. Citrate <=> cis-Aconitate + H2O (R01325, EC 4.2.1.3). Catalysed by aconitate hydratase: citB (BAMF_1886).
3) cis-Aconitate <=> Isocitrate. Isocitrate <=> cis-Aconitate + H2O (R01900, EC 4.2.1.3). Catalysed by aconitate hydratase: citB.
4) Isocitrate => Glyoxylate. Reaction R00479. No gene is listed for this step.
5) Acetyl-CoA + Glyoxylate => (S)-Malate. Reaction R00472 or R00473 then R10612. No gene is listed for this step.
6) (S)-Malate <=> Oxaloacetate. (S)-Malate + NAD+ <=> Oxaloacetate + NADH + H+ (R00342, EC 1.1.1.37). Catalysed by malate dehydrogenase: mdh (BAMF_2715).

[Further reactions]
Acetyl-CoA => Acetoacetyl-CoA. 2 Acetyl-CoA <=> CoA + Acetoacetyl-CoA (R00238, EC 2.3.1.9). Catalysed by acetyl-CoA C-acetyltransferase: yhfS (BAMF_1122), mmgA (BAMF_2315).
(2S)-Ethylmalonyl-CoA <=> (2R)-Ethylmalonyl-CoA (R09979, EC 5.1.99.1). Catalysed by methylmalonyl-CoA/ethylmalonyl-CoA epimerase: yqjC (BAMF_2292).
Propanoyl-CoA => (S)-Methylmalonyl-CoA. ATP + Propanoyl-CoA + HCO3- <=> ADP + Orthophosphate + (S)-Methylmalonyl-CoA (R01859, EC 6.4.1.3). Catalysed by propionyl-CoA carboxylase beta subunit: yqjD (BAMF_2291).
(S)-Methylmalonyl-CoA => (R)-Methylmalonyl-CoA. (R)-Methylmalonyl-CoA <=> (S)-Methylmalonyl-CoA (R02765, EC 5.1.99.1). Catalysed by methylmalonyl-CoA/ethylmalonyl-CoA epimerase: yqjC.
Glycolate + Oxygen <=> Glyoxylate + Hydrogen peroxide (R00475, EC 1.1.3.15). Catalysed by glycolate dehydrogenase FAD-linked subunit: glcD (BAMF_2674); glycolate dehydrogenase iron-sulfur subunit: glcF (BAMF_2675).
Hydrogen peroxide => Oxygen. 2 Hydrogen peroxide <=> Oxygen + 2 H2O (R00009, EC 1.11.1.6). Catalysed by catalase: katA (BAMF_0977), katX (BAMF_3706), katE (BAMF_3730).
Glyoxylate + L-Glutamate => 2-Oxoglutarate + Glycine. Glycine + 2-Oxoglutarate <=> Glyoxylate + L-Glutamate (R00372, EC 2.6.1.-). Catalysed by 2-aminoadipate transaminase: RBAM_031480 (BAMF_3270).
Glyoxylate => Glycine. L-Alanine + Glyoxylate <=> Pyruvate + Glycine (R00369, EC 2.6.1.-). Catalysed by 2-aminoadipate transaminase: RBAM_031480.
Glycine => L-Serine. 5,10-Methylenetetrahydrofolate + Glycine + H2O <=> Tetrahydrofolate + L-Serine (R00945, EC 2.1.2.1). Catalysed by glycine hydroxymethyltransferase: nrpsC (BAMF_2483), glyA (BAMF_3527).
Hydroxypyruvate => D-Glycerate. D-Glycerate + NAD+ <=> Hydroxypyruvate + NADH + H+ (R01388, EC 1.1.1.81). Catalysed by glyoxylate/hydroxypyruvate/2-ketogluconate reductase: yvcT (BAMF_3318).
Hydroxypyruvate => D-Glycerate. D-Glycerate + NADP+ <=> Hydroxypyruvate + NADPH + H+ (R01392, EC 1.1.1.79, 1.1.1.81). Catalysed by glyoxylate/hydroxypyruvate/2-ketogluconate reductase: yvcT.
Glycine => Ammonia. Glycine + Tetrahydrofolate + NAD+ <=> 5,10-Methylenetetrahydrofolate + Ammonia + CO2 + NADH + H+ (R01221, EC 1.4.1.27). Catalysed by glycine cleavage system P protein (glycine dehydrogenase) subunit 1: gcvPA (BAMF_2359); glycine cleavage system P protein (glycine dehydrogenase) subunit 2: gcvPB (BAMF_2358); dihydrolipoyl dehydrogenase: acoL (BAMF_0784), pdhD (BAMF_1536), lpdV (BAMF_2303); glycine cleavage system T protein (aminomethyltransferase): gcvT (BAMF_2360); glycine cleavage system H protein: yusH (BAMF_3120).
Oxalate => Formate. Oxalate <=> Formate + CO2 (R00522, EC 4.1.1.2). Catalysed by oxalate decarboxylase: oxdC1 (BAMF_2152), oxdC (BAMF_3167).
Formate <=> CO2. Formate + NAD+ <=> H+ + CO2 + NADH (R00519, EC 1.17.1.9). Catalysed by formate dehydrogenase major subunit: yjgC (BAMF_1305), yrhE (BAMF_2530).
Glycolate <=> Glyoxylate. Glycolate + NADP+ <=> Glyoxylate + NADPH + H+ (R00465, EC 1.1.1.79). Catalysed by glyoxylate/hydroxypyruvate/2-ketogluconate reductase: yvcT.
Glycolate => Glyoxylate. Glycolate + Acceptor <=> Glyoxylate + Reduced acceptor (R00476, EC 1.1.99.14). Catalysed by glycolate dehydrogenase FAD-linked subunit: glcD; glycolate dehydrogenase iron-sulfur subunit: glcF.
L-Glutamate => L-Glutamine. ATP + L-Glutamate + Ammonia <=> ADP + Orthophosphate + L-Glutamine (R00253, EC 6.3.1.2). Catalysed by glutamine synthetase: glnA (BAMF_1815).
D-Glycerate => 2-Phospho-D-glycerate. D-Glycerate + ATP <=> 2-Phospho-D-glycerate + ADP (R08572, EC 2.7.1.165). Catalysed by glycerate 2-kinase: glxK (BAMF_0014).
Acetate => Acetyl-CoA. ATP + Acetate + CoA <=> AMP + Diphosphate + Acetyl-CoA (R00235, EC 6.2.1.1). Catalysed by acetyl-CoA synthetase: ytcI (BAMF_2748), acsA (BAMF_2768).
N-Formylderivatives => Formate. 10-Formyltetrahydrofolate + H2O <=> Formate + Tetrahydrofolate (R00944, EC 3.5.1.10). Catalysed by formyltetrahydrofolate deformylase: ykkE (BAMF_1395).
meso-Tartaric acid <=> 2-Hydroxy-3-oxosuccinate. meso-Tartaric acid + NAD+ <=> 2-Hydroxy-3-oxosuccinate + NADH + H+ (R02545, EC 1.1.1.93). Catalysed by tartrate dehydrogenase/decarboxylase / D-malate dehydrogenase: ycsA (BAMF_0508).
(R,R)-Tartaric acid <=> 2-Hydroxy-3-oxosuccinate. (R,R)-Tartaric acid + NAD+ <=> 2-Hydroxy-3-oxosuccinate + NADH + H+ (R06180, EC 1.1.1.93). Catalysed by tartrate dehydrogenase/decarboxylase / D-malate dehydrogenase: ycsA.

The pathway described above: Glyoxylate and dicarboxylate metabolism - Bacillus amyloliquefaciens DSM 7
KEGG pathway bao00630
Class: Metabolism > Carbohydrate metabolism

[Modules complete in this genome]
Glycine cleavage system (M00621)
